Fatty acid degradation in Coraliomargarita akajimensis (strain DSM 45221 / IAM 15411 / JCM 23193 / KCTC 12865)
Subsystem of Path2Models BMID000000141557, a genome-scale metabolic model of Coraliomargarita akajimensis (strain DSM 45221 / IAM 15411 / JCM 23193 / KCTC 12865). It holds 5 reactions and 6 genes.
The model assigns no subsystems; reactions are grouped by the KEGG pathway of their KEGG reaction, so a group may be only a fragment of its pathway. Arrows are two-way because the pipeline did not curate directions.

reaction | equation | compartment | EC | gene rule | PMID
Long-chain-fatty-acid:[acyl-carrier-protein] ligase (AMP-forming) | ATP + oleate + holo-[acyl-carrier protein] <-> diphosphate(3-) + AMP + acyl-[acyl-carrier protein] | intracellular | 6.2.1.20 | Caka_1787 | -
(S)-Hydroxydecanoyl-CoA hydro-lyase | H2O + trans-dec-2-enoyl-CoA <-> (S)-3-hydroxydecanoyl-CoA | intracellular | 4.2.1.17, 4.2.1.74 | MetaCyc_GI4D_221_MONOMER | -
(S)-3-Hydroxybutanoyl-CoA hydro-lyase | H2O + crotonoyl-CoA(4-) <-> (S)-3-hydroxybutanoyl-CoA(4-) | intracellular | 4.2.1.-, 4.2.1.116, 4.2.1.17, 4.2.1.55 | MetaCyc_GI4D_221_MONOMER | -
primary_alcohol:NAD+ oxidoreductase | H(+) + NADH(2-) + aldehyde <-> NAD(+) + a primary alcohol | intracellular | 1.1.1.1, 1.1.1.71 | Caka_0892 or MetaCyc_GI4D_2838_MONOMER | -
Aldehyde:NAD+ oxidoreductase | H2O + aldehyde + NAD(+) <-> 2 H(+) + NADH(2-) + fatty acid anion | intracellular | 1.2.1.3, 1.2.1.5 | MetaCyc_GI4D_222_MONOMER or MetaCyc_GI4D_447_MONOMER | -

Genes: Caka_1787, Caka_0892, MetaCyc_GI4D_2838_MONOMER, MetaCyc_GI4D_222_MONOMER, MetaCyc_GI4D_447_MONOMER, MetaCyc_GI4D_221_MONOMER